blankName (saracardoso/Metabolic_Models): Omega-6 fatty acid metabolism
Organism: Homo sapiens
39 reactions and 38 genes.

- H+ + linoleoyl-CoA + NADPH + O2 => gamma-linolenoyl-CoA + 2 H2O + NADP+ in the cytosol. MAR02368 (EC 1.14.19.3), encoded by FADS2 or FADS1 or FADS3. Closed in the default model.
- gamma-linolenoyl-CoA + H+ + malonyl-CoA => 3-oxo-dihomo-gamma-linolenoyl-CoA + CO2 + CoA in the cytosol. MAR02371 (EC 2.3.1.199), encoded by ELOVL5 or ELOVL1 or ELOVL4 or ELOVL3 or ELOVL7 or ELOVL6 or ELOVL2. PMID 10970790, 10970790.
- 3-oxo-dihomo-gamma-linolenoyl-CoA + H+ + NADPH => 3(S)-hydroxy-dihomo-gamma-linolenoyl-CoA + NADP+ in the cytosol. MAR02374, no gene assigned.
- 3(S)-hydroxy-dihomo-gamma-linolenoyl-CoA => H2O + trans-2-cis,cis,cis-8,11,14-eicosatetraenoyl-CoA in the cytosol. MAR02376, no gene assigned.
- H+ + NADPH + trans-2-cis,cis,cis-8,11,14-eicosatetraenoyl-CoA => dihomo-gamma-linolenoyl-CoA + NADP+ in the cytosol. MAR02378 (EC 1.3.1.93), encoded by TECR or TECRL. PMID 10970790, 10970790.
- dihomo-gamma-linolenoyl-CoA + H+ + NADPH + O2 => arachidonyl-CoA + 2 H2O + NADP+ in the cytosol. MAR02380 (EC 1.14.19.-), encoded by FADS2 or FADS1 or FADS3. Closed in the default model.
- arachidonyl-CoA + H+ + malonyl-CoA => 3-oxo-docosa-7,10,13,16-all-cis-tetraenoyl-CoA + CO2 + CoA in the cytosol. MAR02383 (EC 2.3.1.199), encoded by ELOVL5 or ELOVL1 or ELOVL4 or ELOVL3 or ELOVL7 or ELOVL6 or ELOVL2. PMID 10970790, 10970790.
- 3-oxo-docosa-7,10,13,16-all-cis-tetraenoyl-CoA + H+ + NADPH => 3(S)-hydroxy-docosa-7,10,13,16-all-cis-tetraenoyl-CoA + NADP+ in the cytosol. MAR02387 (EC 1.1.1.330), encoded by HSD17B12. PMID 10970790, 10970790.
- 3(S)-hydroxy-docosa-7,10,13,16-all-cis-tetraenoyl-CoA => (2E,7Z,10Z,13Z,16Z)-docosapentaenoyl-CoA + H2O in the cytosol. MAR02389 (EC 4.2.1.134), encoded by HACD3 or HIGD2A or HACD1 or HACD4 or HACD2. PMID 10970790, 10970790.
- (2E,7Z,10Z,13Z,16Z)-docosapentaenoyl-CoA + H+ + NADPH => (7Z,10Z,13Z,16Z)-docosatetraenoyl-CoA + NADP+ in the cytosol. MAR02391, no gene assigned.
- (7Z,10Z,13Z,16Z)-docosatetraenoyl-CoA + H+ + NADPH + O2 => (4Z,7Z,10Z,13Z,16Z)-docosapentaenoyl-CoA + 2 H2O + NADP+ in the cytosol. MAR02393, no gene assigned. Closed in the default model.
- (7Z,10Z,13Z,16Z)-docosatetraenoyl-CoA + H+ + malonyl-CoA => 3-oxo-tetracosa-9,12,15,18-all-cis-tetraenoyl-CoA + CO2 + CoA in the cytosol. MAR02395 (EC 2.3.1.199), encoded by ELOVL5 or ELOVL1 or ELOVL4 or ELOVL3 or ELOVL7 or ELOVL6 or ELOVL2.
- 3-oxo-tetracosa-9,12,15,18-all-cis-tetraenoyl-CoA + H+ + NADPH => 3(S)-hydroxy-tetracosa-12,15,18,21-all-cis-tetraenoyl-CoA + NADP+ in the cytosol. MAR02397 (EC 1.1.1.330), encoded by HSD17B12. PMID 10970790, 10970790.
- 3(S)-hydroxy-tetracosa-12,15,18,21-all-cis-tetraenoyl-CoA => 2-trans-9,12,15,18-all-cis-tetracosapentaenoyl-CoA + H2O in the cytosol. MAR02399 (EC 4.2.1.134), encoded by HACD3 or HIGD2A or HACD1 or HACD4 or HACD2. PMID 10970790, 10970790.
- 2-trans-9,12,15,18-all-cis-tetracosapentaenoyl-CoA + H+ + NADPH => (9Z,12Z,15Z,18Z)-tetracosatetraenoyl-CoA + NADP+ in the cytosol. MAR02401 (EC 1.3.1.93), encoded by TECR or TECRL. PMID 10970790, 10970790.
- (9Z,12Z,15Z,18Z)-tetracosatetraenoyl-CoA + H+ + NADPH + O2 => (6Z,9Z,12Z,15Z,18Z)-tetracosapentaenoyl-CoA + 2 H2O + NADP+ in the cytosol. MAR02403, no gene assigned.
- dihomo-gamma-linolenoyl-CoA + H+ + malonyl-CoA => 3-oxo-docosa-cis,cis,cis-10,13,16-trienoyl-CoA + CO2 + CoA in the cytosol. MAR02415 (EC 2.3.1.199), encoded by ELOVL5 or ELOVL1 or ELOVL4 or ELOVL3 or ELOVL7 or ELOVL6 or ELOVL2. PMID 10970790, 10970790.
- 3-oxo-docosa-cis,cis,cis-10,13,16-trienoyl-CoA + H+ + NADPH => 3(S)-hydroxy-10,13,16-all-cis-docosatrienoyl-CoA + NADP+ in the cytosol. MAR02417 (EC 1.1.1.330), encoded by HSD17B12. PMID 10970790, 10970790.
- 3(S)-hydroxy-10,13,16-all-cis-docosatrienoyl-CoA => H2O + trans,cis,cis,cis-2,10,13,16-docosatetraenoyl-CoA in the cytosol. MAR02419 (EC 4.2.1.134), encoded by HACD3 or HIGD2A or HACD1 or HACD4 or HACD2. PMID 10970790, 10970790.
- H+ + NADPH + trans,cis,cis,cis-2,10,13,16-docosatetraenoyl-CoA => 10,13,16-docosatrienoyl-CoA + NADP+ in the cytosol. MAR02421 (EC 1.3.1.93), encoded by TECR or TECRL. PMID 10970790, 10970790.
- (6Z,9Z,12Z,15Z,18Z)-tetracosapentaenoyl-CoA + O2 => H2O2 + trans-2-all-cis-6,9,12,15,18-tetracosahexaenoyl-CoA in the peroxisome. MAR02408 (EC 1.3.3.6), encoded by ACOX3 or ACOX1. PMID 11734209, 11734209.
- H2O + trans-2-all-cis-6,9,12,15,18-tetracosahexaenoyl-CoA => 3(S)-hydroxy-tetracosa-6,9,12,15,18-all-cis-pentaenoyl-CoA in the peroxisome. MAR02409 (EC 4.2.1.17), encoded by HADHA and EHHADH and ECI1 and ECI2. PMID 11734209, 11734209.
- 3(S)-hydroxy-tetracosa-6,9,12,15,18-all-cis-pentaenoyl-CoA + NAD+ => 3-oxo-all-cis-6,9,12,15,18-tetracosapentaenoyl-CoA + H+ + NADH in the peroxisome. MAR02410 (EC 1.1.1.35, 1.1.1.211), encoded by ACAA1 and EHHADH and HSD17B4. PMID 11734209, 11734209.
- 3-oxo-all-cis-6,9,12,15,18-tetracosapentaenoyl-CoA + CoA => (4Z,7Z,10Z,13Z,16Z)-docosapentaenoyl-CoA + acetyl-CoA in the peroxisome. MAR02411 (EC 2.3.1.16), encoded by ACAA1 and MYO5B. PMID 11734209, 11734209.
- H+ + linoleoyl-CoA + malonyl-CoA => 3-oxoeicosa-cis,cis-11,14-dienoyl-CoA + CO2 + CoA in the cytosol. MAR02423 (EC 2.3.1.199), encoded by ELOVL5 or ELOVL1 or ELOVL4 or ELOVL3 or ELOVL7 or ELOVL6 or ELOVL2. PMID 10970790, 10970790.
- 3-oxoeicosa-cis,cis-11,14-dienoyl-CoA + H+ + NADPH => (3S)-hydroxy-eicosa-cis,cis-11,14-dienoyl-CoA + NADP+ in the cytosol. MAR02426 (EC 1.1.1.330), encoded by HSD17B12. PMID 10970790, 10970790.
- (3S)-hydroxy-eicosa-cis,cis-11,14-dienoyl-CoA => H2O + trans,cis,cis-2,11,14-eicosatrienoyl-CoA in the cytosol. MAR02428 (EC 4.2.1.134), encoded by HACD3 or HIGD2A or HACD1 or HACD4 or HACD2. PMID 10970790, 10970790.
- H+ + NADPH + trans,cis,cis-2,11,14-eicosatrienoyl-CoA => (11Z,14Z)-eicosadienoyl-CoA + NADP+ in the cytosol. MAR02430 (EC 1.3.1.93), encoded by TECR or TECRL. PMID 10970790, 10970790.
- (11Z,14Z)-eicosadienoyl-CoA + H+ + malonyl-CoA => 3-oxodocasa-cis,cis-13,16-dienoyl-CoA + CO2 + CoA in the cytosol. MAR02433 (EC 2.3.1.199), encoded by ELOVL5 or ELOVL1 or ELOVL4 or ELOVL3 or ELOVL7 or ELOVL6 or ELOVL2. PMID 10970790, 10970790.
- 3-oxodocasa-cis,cis-13,16-dienoyl-CoA + H+ + NADPH => (3S)-hydroxy-docasa-cis,cis-13,16-dienoyl-CoA + NADP+ in the cytosol. MAR02434 (EC 1.1.1.330), encoded by HSD17B12. PMID 10970790, 10970790.
- (3S)-hydroxy-docasa-cis,cis-13,16-dienoyl-CoA => H2O + trans,cis,cis-2,13,16-docasatrienoyl-CoA in the cytosol. MAR02435 (EC 4.2.1.134), encoded by HACD3 or HIGD2A or HACD1 or HACD4 or HACD2. PMID 10970790, 10970790.
- H+ + NADPH + trans,cis,cis-2,13,16-docasatrienoyl-CoA => (13Z,16Z)-docosadienoyl-CoA + NADP+ in the cytosol. MAR02436 (EC 1.3.1.93), encoded by TECR or TECRL. PMID 10970790, 10970790.
- FAD + gamma-linolenoyl-CoA => (2E,6Z,9Z,12Z)-octadecatetraenoyl-CoA + FADH2 in the mitochondria. MAR03452 (EC 1.3.8.7, 1.3.8.8, 1.3.8.9, 1.3.99.-), encoded by ACADVL or ACADL or ACADM or ACAD9. PMID 10407780, 7775433.
- (2E,6Z,9Z,12Z)-octadecatetraenoyl-CoA + H2O => 3(S)-hydroxy-(6Z,9Z,12Z)-octadecatrienoyl-CoA in the mitochondria. MAR03453 (EC 4.2.1.17), encoded by HADHA and EHHADH and ECHS1. PMID 10407780, 7775433.
- 3(S)-hydroxy-(6Z,9Z,12Z)-octadecatrienoyl-CoA + NAD+ <=> 3-oxo-(6Z,9Z,12Z)-octadecatrienoyl-CoA + H+ + NADH in the mitochondria. MAR03454 (EC 1.1.1.35, 1.1.1.211), encoded by HSD17B10 and HADHA and HADH. PMID 10407780, 7775433.
- (4Z,7Z,10Z)-hexadecatrienoyl-CoA + acetyl-CoA <=> 3-oxo-(6Z,9Z,12Z)-octadecatrienoyl-CoA + CoA in the mitochondria. MAR03455 (EC 2.3.1.16, 1.1.1.211), encoded by HADHA and HADHB and ACAA2. PMID 10407780, 7775433.
- (4Z,7Z,10Z)-hexadecatrienoyl-CoA + O2 => (2E,4Z,7Z,10Z)-hexadecatetraenoyl-CoA + H2O2 in the mitochondria. MAR03456 (EC 1.3.8.7, 1.3.8.8, 1.3.8.9, 1.3.99.-), encoded by ACADVL or ACADL or ACADM or ACAD9. PMID 10407780, 7775433.
- (2E,4Z,7Z,10Z)-hexadecatetraenoyl-CoA + H+ + NADPH <=> (3Z,7Z,10Z)-hexadecatrienoyl-CoA + NADP+ in the mitochondria. MAR03457 (EC 1.3.1.34), encoded by DECR1 or DECR2. PMID 10407780, 7775433.
- (3Z,7Z,10Z)-hexadecatrienoyl-CoA => trans,cis,cis-2,7,10-hexadecatrienoyl-CoA in the mitochondria. MAR03458 (EC 5.3.3.8), encoded by ECI1 or ECI2. PMID 10407780, 7775433.

Genes: FADS2, FADS1, FADS3, ELOVL5, ELOVL1, ELOVL4, ELOVL3, ELOVL7, ELOVL6, ELOVL2, TECR, TECRL, HSD17B12, HACD3, HIGD2A, HACD1, HACD4, HACD2, ACOX3, ACOX1, HADHA, EHHADH, ECI1, ECI2, ACAA1, HSD17B4, MYO5B, ACADVL, ACADL, ACADM, ACAD9, ECHS1, HSD17B10, HADH, HADHB, ACAA2, DECR1, DECR2